Caprolactam degradation - Micrococcus sp. HOU01
KEGG pathway micu00930
Organism: Micrococcus sp. HOU01 (Prokaryotes > Bacteria > Actinomycetota > Micrococcus)
The steps and any description are KEGG's general ones. This genome's genes are matched to them by orthology.
Only part of this genome's gene assignments is listed here.
Class: Metabolism > Xenobiotics biodegradation and metabolism

Reactions
* 5-Carboxy-2-pentenoyl-CoA => (3S)-3-Hydroxyadipyl-CoA. 5-Carboxy-2-pentenoyl-CoA + H2O <=> (3S)-3-Hydroxyadipyl-CoA (R06942, EC 4.2.1.17). Catalysed by enoyl-CoA hydratase: SOY78_11245.
